523796.83 (emmamglass/PATHGENN): Sulfur metabolism
Organism: Staphylococcus aureus subsp. aureus ST398
4 reactions and 9 genes.
The model file names no subsystems; reactions are grouped by the subsystem or pathway that their identifiers have in BiGG, VMH, KEGG or MetaCyc, so a group may be only a fragment of its pathway.
Gene identifiers with a prefix, such as sux:SAEMRSA15_06330, appear to be sequence matches in KEGG and can belong to other species.

- Decylubiquinone + 2 H2S2O3 <-> Decylubiquinol + Tetrathionate in the cytosol. thiosulfate:6-decylubiquinone oxidoreductase (EC 1.8.5.2), encoded by sux:SAEMRSA15_06330 or clg:Calag_1231.
- Alkanesulfonate + O2 + FMNH2 <-> H2O + FMN + Sulfite + RCHO in the cytosol. alkanesulfonate, reduced-FMN:oxygen oxidoreductase (EC 1.14.14.5), encoded by pam:PANA_1376 or ava:Ava_2443 or vne:CFK40_00455 or sug:SAPIG0420.
- H2O + Homocysteine -> NH3 + H+ + 2-Oxobutyrate + H2S in the cytosol. L-Homocysteine Hydrogen-Sulfide-Lyase (Deaminating; 2-Oxobutanoate-Forming) (EC 4.4.1.2), encoded by sug:SAPIG0526.
- H2O + 3-phosphoadenylylsulfate -> Phosphate + APS in the cytosol. 3'-Phospho-5'-Adenylyl Sulfate 3'-Phosphohydrolase (EC 3.1.3.7), encoded by aae:aq_1630 or sug:SAPIG1757.

Genes: sux:SAEMRSA15_06330, clg:Calag_1231, pam:PANA_1376, ava:Ava_2443, vne:CFK40_00455, sug:SAPIG0420, sug:SAPIG0526, aae:aq_1630, sug:SAPIG1757